Riboflavin metabolism in Prevotella dentalis DSM 3688
Subsystem of 908937.9 (emmamglass/PATHGENN), a genome-scale metabolic model of Prevotella dentalis DSM 3688. It holds 10 reactions and 8 genes.
The model file names no subsystems; reactions are grouped by the subsystem or pathway that their identifiers have in BiGG, VMH, KEGG or MetaCyc, so a group may be only a fragment of its pathway.
The model names genes by KEGG entries, such as pdt:Prede_1689. These are probably homologs, not this organism's own genes.

reaction | equation | compartment | EC | gene rule | PMID
rxn31834_c: 5-amino-6-(5-phosphoribitylamino)uracil phosphatase | 5-Amino-6--5-phosphoribitylaminouracil + H2O → 4--1-D-Ribitylamino-5-aminouracil + Phosphate | cytosol | 3.1.3.-, 3.1.3.104 | pdt:Prede_1689 or erm:EYR00_04730 | -
rxn32021_c: 5-amino-6-(D-ribitylamino)uracil butanedionetransferase | 3-4-dihydroxy-2-butanone4-phosphate + 4--1-D-Ribitylamino-5-aminouracil → 6-7-Dimethyl-8--1-D-ribityllumazine + 2 H2O + Phosphate + H+ | cytosol | 2.5.1.78 | pdt:Prede_2331 | -
rxn32591_c: 6,7-Dimethyl-8-(1-D-ribityl)lumazine:6,7-dimethyl-8-(1-D-ribityl) | H+ + 2 6-7-Dimethyl-8--1-D-ribityllumazine → Riboflavin + 4--1-D-Ribitylamino-5-aminouracil | cytosol | 2.5.1.9 | pdt:Prede_1862 | -
rxn32424_c: ATP:riboflavin 5'-phosphotransferase | Riboflavin + ATP ⇌ FMN + ADP | cytosol | 2.7.1.26 | sbr:SY1_23010 or pdt:Prede_0018 | -
rxn33129_c: ATP:FMN adenylyltransferase | ATP + FMN → FAD + PPi | cytosol | 2.7.7.2 | sbr:SY1_23010 or pdt:Prede_0018 | -
rxn38689_c: Fmn Hydrolase | H2O + FMN → Phosphate + H+ + Riboflavin | cytosol | 3.1.3.-, 3.1.3.102, 3.1.3.2 | pdt:Prede_1689 or erm:EYR00_04730 | -
rxn33143_c: 5-Amino-6-(5-Phosphoribitylamino)Uracil:Nadp+ 1'-Oxidoreductase | NADP + 5-Amino-6--5-phosphoribitylaminouracil ⇌ NADPH + H+ + 5-Amino-6--5-phosphoribosylaminouracil | cytosol | 1.1.1.193 | pdt:Prede_1206 | -
rxn32814_c: 3,4-Dihydroxy-2-butanone 4-phosphate synthase | D-Ribulose5-phosphate → Formate + H+ + 3-4-dihydroxy-2-butanone4-phosphate | cytosol | 4.1.99.12 | pdt:Prede_0299 | -
rxn32287_c: GTP 7,8-8,9-dihydrolase (diphosphate-forming) | 3 H2O + GTP → PPi + Formate + 3 H+ + 2,5-Diamino-6-(5'-phosphoribosylamino)-4-pyrimidineone | cytosol | 3.5.4.25 | pdt:Prede_0299 | -
rxn32932_c: 2,5-Diamino-6-hydroxy-4-(5-phosphoribosylamino)-pyrimidine 2-aminohydrolase | 2,5-Diamino-6-(5'-phosphoribosylamino)-4-pyrimidineone + H2O + H+ → 5-Amino-6--5-phosphoribosylaminouracil + NH3 | cytosol | 3.5.4.26 | pdt:Prede_1206 | -